AGORA2 Escherichia coli O157 H7 EDL933: Citric acid cycle
Organism: Escherichia coli O157 H7 EDL933
26 reactions and 38 genes.

1. aconitase (half-reaction A, Citrate hydro-lyase) (ACONTa), EC 4.2.1.3
   Citrate <-> cis-Aconitate + Water  (cytosol)
   Genes: Z_RS00625 or (Z_RS11700 and Z_RS11700)

2. aconitase (half-reaction B, Isocitrate hydro-lyase) (ACONTb), EC 4.2.1.3
   cis-Aconitate + Water <-> Isocitrate  (cytosol)
   Genes: Z_RS00625 or (Z_RS11700 and Z_RS11700)

3. isocitrate dehydrogenase NAD irreversible (ICDHxi)
   Isocitrate + Nicotinamide adenine dinucleotide -> 2-Oxoglutarate + Carbon dioxide + Nicotinamide adenine dinucleotide - reduced  (cytosol)

4. 2-oxoglutarate dehydrogenase (r0163c), EC 1.2.4.2
   2-Oxoglutarate + proton + Thiamine diphosphate -> 3-Carboxy-1-hydroxypropyl-ThPP + Carbon dioxide  (cytosol)
   Genes: 155864.8.119_13.peg or 155864.8.773_11.peg or 155864.8.774_12.peg

5. 3-Carboxy-1-hydroxypropyl-ThPP:lipoamide (3CARLPDH), EC 1.2.4.2
   3-Carboxy-1-hydroxypropyl-ThPP + lipoamide <-> S-Succinyldihydrolipoamide + Thiamine diphosphate  (cytosol)
   Genes: 155864.8.119_13.peg or 155864.8.773_11.peg or 155864.8.774_12.peg

6. Isocitrate Dehydrogenase (NADP) (ICDHy), EC 1.1.1.42
   Isocitrate + Nicotinamide adenine dinucleotide phosphate -> 2-Oxoglutarate + Carbon dioxide + Nicotinamide adenine dinucleotide phosphate - reduced  (cytosol)
   Genes: 155864.8.1451_7.peg

7. Isocitrate lyase (ICL), EC 4.1.3.1
   Isocitrate -> glyoxylate + Succinate  (cytosol)
   Genes: 155864.8.4921_41.peg

8. succinate dehydrogenase (SUCD1i)
   Flavin adenine dinucleotide oxidized + Succinate -> Flavin adenine dinucleotide reduced + Fumarate  (cytosol)

9. fumarate reductase (FRD2), EC 1.3.99.1
   Fumarate + Menaquinol 8 -> Menaquinone 8 + Succinate  (cytosol)
   Genes: 155864.8.5078_26.peg or 155864.8.5079_24.peg or 155864.8.770_22.peg

10. Malate dehydrogenase (menaquinone 8 as acceptor) (MDH3), EC 1.1.5.4
   L-malate + Menaquinone 8 -> Menaquinol 8 + Oxaloacetate  (cytosol)
   Genes: 155864.8.2992_40.peg

11. Malate Dehydrogenase (MDH), EC 1.1.1.299, 1.1.1.37
   L-malate + Nicotinamide adenine dinucleotide <-> proton + Nicotinamide adenine dinucleotide - reduced + Oxaloacetate  (cytosol)
   Genes: 155864.8.4046_38.peg or 155864.8.899_38.peg

12. ITP oxaloacetate carboxy lyase adding ITP phosphoenolpyruvate forming, irreversible (OAACLi)
   ITP(3-) + Oxaloacetate -> Carbon dioxide + IDP(3-) + Phosphoenolpyruvate  (cytosol)
   Genes: Z_RS23810

13. Oxaloacetate synthase, reversible (OAASr), EC 2.3.3.1, 2.3.3.3, 4.1.3.7
   Citrate + Coenzyme A + proton <-> Acetyl-CoA + Water + Oxaloacetate  (cytosol)
   Genes: 155864.8.766.peg

14. phosphoenolpyruvate carboxykinase (PPCK), EC 4.1.1.49
   ATP + Oxaloacetate -> ADP + Carbon dioxide + Phosphoenolpyruvate  (cytosol)
   Genes: Z_RS22385

15. succinate dehydrogenase (irreversible) (menaquinone8) (SUCDimq)
   Menaquinone 8 + Succinate -> Fumarate + Menaquinol 8  (cytosol)
   Genes: 155864.8.768_29.peg or 155864.8.769_33.peg

16. fumarate reductase (FRD3), EC 1.3.99.1
   2-Demethylmenaquinol 8 + Fumarate -> 2-Demethylmenaquinone 8 + Succinate  (cytosol)
   Genes: 155864.8.5078_26.peg or 155864.8.5079_24.peg or 155864.8.770_22.peg

17. succinate dehydrogenase (irreversible) (SUCDi), EC 1.3.5.2
   Ubiquinone-8 + Succinate -> Fumarate + Ubiquinol-8  (cytosol)
   Genes: 155864.8.768_29.peg or 155864.8.769_33.peg

18. fumarate reductase (FRD7), EC 1.3.99.1
   Fumarate + Ubiquinol-8 -> Ubiquinone-8 + Succinate  (cytosol)

19. succinyl-CoA synthetase (ADP-forming) (SUCOAS), EC 6.2.1.5
   ATP + Coenzyme A + Succinate <-> ADP + hydrogenphosphate + Succinyl-CoA  (cytosol)
   Genes: 155864.8.775_21.peg or 155864.8.776_20.peg

20. succinyl-CoA:enzyme N6-(dihydrolipoyl)lysine S-succinyltransferase, irreversible (r0556ci)
   dihydrolipoamide + Succinyl-CoA -> S-Succinyldihydrolipoamide + Coenzyme A  (cytosol)
   Genes: 155864.8.119_13.peg or 155864.8.773_11.peg or 155864.8.774_12.peg

21. Fumarase (FUM), EC 4.2.1.2
   Fumarate + Water <-> L-malate  (cytosol)
   Genes: 155864.8.2194_36.peg or 155864.8.2195_34.peg or 155864.8.5046_35.peg or 155864.8.780_37.peg

22. (S)-Malate:FAD oxidoreductase, irreversible (MALFADOi)
   Flavin adenine dinucleotide oxidized + L-malate -> Flavin adenine dinucleotide reduced + Oxaloacetate  (cytosol)
   Genes: Z_RS16330 or WP_000758080.1

23. Malate dehydrogenase (ubiquinone 8 as acceptor) (MDH2), EC 1.1.5.4
   L-malate + Ubiquinone-8 -> Oxaloacetate + Ubiquinol-8  (cytosol)
   Genes: 155864.8.2992_40.peg

24. malic enzyme (NAD) (ME1), EC 1.1.1.38
   L-malate + Nicotinamide adenine dinucleotide -> Carbon dioxide + Nicotinamide adenine dinucleotide - reduced + Pyruvate  (cytosol)
   Genes: WP_000433455.1 or Z_RS10475

25. Citrate Lyase (CITL), EC 4.1.3.6
   Citrate -> Acetate + Oxaloacetate  (cytosol)
   Genes: Z_RS03350 or Z_RS03345 or Z_RS03355

26. succinate dehyrdogenase (SUCD4), EC 1.3.99.1
   Flavin adenine dinucleotide reduced + Ubiquinone-8 <-> Flavin adenine dinucleotide oxidized + Ubiquinol-8  (cytosol)
   Genes: ((Z_RS26970 or Z_RS03875) and (WP_000775555.1 or Z_RS03870 or Z_RS26975)) or Z_RS03860 or Z_RS03865

Genes: 155864.8.119_13.peg, 155864.8.773_11.peg, 155864.8.774_12.peg, Z_RS00625, Z_RS11700, Z_RS03350, Z_RS03345, Z_RS03355, 155864.8.5078_26.peg, 155864.8.5079_24.peg, 155864.8.770_22.peg, 155864.8.2194_36.peg, 155864.8.2195_34.peg, 155864.8.5046_35.peg, 155864.8.780_37.peg, 155864.8.1451_7.peg, 155864.8.4921_41.peg, Z_RS16330, WP_000758080.1, 155864.8.4046_38.peg, 155864.8.899_38.peg, 155864.8.2992_40.peg, WP_000433455.1, Z_RS10475, Z_RS23810, 155864.8.766.peg, Z_RS22385, Z_RS26970, Z_RS03875, WP_000775555.1, Z_RS03870, Z_RS26975, Z_RS03860, Z_RS03865, 155864.8.768_29.peg, 155864.8.769_33.peg, 155864.8.775_21.peg, 155864.8.776_20.peg